One subsystem of ec3HP (hongzhonglu/Unified_Yeast_GEMs_Database), a genome-scale metabolic model of Saccharomyces cerevisiae S288C: 692 reactions and 293 genes (part 5 of 5).
The model file names no subsystems; reactions are grouped by the subsystem or pathway that their identifiers have in BiGG, VMH, KEGG or MetaCyc, so a group may be only a fragment of its pathway.

- H2O [cell envelope] + phosphatidylcholine (1-18:1, 2-18:1) [cell envelope] + 0.000298686 prot_P36126 [cytoplasm] → choline [cell envelope] + H+ [cell envelope] + phosphatidate (1-18:1, 2-18:1) [cell envelope]. PC phospholipase D (1-18:1, 2-18:1), cell envelope (No1), encoded by SPO14.
- H2O [vacuolar membrane] + 1,2-diacylglycerol 3-diphosphate (1-16:0, 2-16:1) [vacuolar membrane] + 2.87346e-06 prot_Q05521 [cytoplasm] → phosphatidate (1-16:0, 2-16:1) [vacuolar membrane] + phosphate [vacuolar membrane] + H+ [vacuolar membrane]. DGPP phosphatase (1-16:0, 2-16:1), vacuolar membrane (No1), encoded by DPP1.
- phosphatidate (1-16:0, 2-16:1) [vacuolar membrane] + H2O [vacuolar membrane] + 2.87346e-06 prot_Q05521 [cytoplasm] → phosphate [vacuolar membrane] + diglyceride (1-16:0, 2-16:1) [vacuolar membrane]. PA phosphatase (1-16:0, 2-16:1), vacuolar membrane (No1), encoded by DPP1.
- H2O [vacuolar membrane] + 1,2-diacylglycerol 3-diphosphate (1-16:1, 2-16:1) [vacuolar membrane] + 2.87346e-06 prot_Q05521 [cytoplasm] → phosphate [vacuolar membrane] + phosphatidate (1-16:1, 2-16:1) [vacuolar membrane] + H+ [vacuolar membrane]. DGPP phosphatase (1-16:1, 2-16:1), vacuolar membrane (No1), encoded by DPP1.
- H2O [vacuolar membrane] + phosphatidate (1-16:1, 2-16:1) [vacuolar membrane] + 2.87346e-06 prot_Q05521 [cytoplasm] → phosphate [vacuolar membrane] + diglyceride (1-16:1, 2-16:1) [vacuolar membrane]. PA phosphatase (1-16:1, 2-16:1), vacuolar membrane (No1), encoded by DPP1.
- H2O [vacuolar membrane] + 1,2-diacylglycerol 3-diphosphate (1-18:0, 2-16:1) [vacuolar membrane] + 2.87346e-06 prot_Q05521 [cytoplasm] → phosphate [vacuolar membrane] + phosphatidate (1-18:0, 2-16:1) [vacuolar membrane] + H+ [vacuolar membrane]. DGPP phosphatase (1-18:0, 2-16:1), vacuolar membrane (No1), encoded by DPP1.
- H2O [vacuolar membrane] + phosphatidate (1-18:0, 2-16:1) [vacuolar membrane] + 2.87346e-06 prot_Q05521 [cytoplasm] → phosphate [vacuolar membrane] + diglyceride (1-18:0, 2-16:1) [vacuolar membrane]. PA phosphatase (1-18:0, 2-16:1), vacuolar membrane (No1), encoded by DPP1.
- H2O [vacuolar membrane] + 1,2-diacylglycerol 3-diphosphate (1-18:1, 2-16:1) [vacuolar membrane] + 2.87346e-06 prot_Q05521 [cytoplasm] → phosphate [vacuolar membrane] + phosphatidate (1-18:1, 2-16:1) [vacuolar membrane] + H+ [vacuolar membrane]. DGPP phosphatase (1-18:1, 2-16:1), vacuolar membrane (No1), encoded by DPP1.
- H2O [vacuolar membrane] + phosphatidate (1-18:1, 2-16:1) [vacuolar membrane] + 2.87346e-06 prot_Q05521 [cytoplasm] → phosphate [vacuolar membrane] + diglyceride (1-18:1, 2-16:1) [vacuolar membrane]. PA phosphatase (1-18:1, 2-16:1), vacuolar membrane (No1), encoded by DPP1.
- H2O [vacuolar membrane] + 1,2-diacylglycerol 3-diphosphate (1-16:0, 2-18:1) [vacuolar membrane] + 2.87346e-06 prot_Q05521 [cytoplasm] → phosphate [vacuolar membrane] + phosphatidate (1-16:0, 2-18:1) [vacuolar membrane] + H+ [vacuolar membrane]. DGPP phosphatase (1-16:0, 2-18:1), vacuolar membrane (No1), encoded by DPP1.
- H2O [vacuolar membrane] + phosphatidate (1-16:0, 2-18:1) [vacuolar membrane] + 2.87346e-06 prot_Q05521 [cytoplasm] → phosphate [vacuolar membrane] + diglyceride (1-16:0, 2-18:1) [vacuolar membrane]. PA phosphatase (1-16:0, 2-18:1), vacuolar membrane (No1), encoded by DPP1.
- H2O [vacuolar membrane] + 1,2-diacylglycerol 3-diphosphate (1-16:1, 2-18:1) [vacuolar membrane] + 2.87346e-06 prot_Q05521 [cytoplasm] → phosphate [vacuolar membrane] + phosphatidate (1-16:1, 2-18:1) [vacuolar membrane] + H+ [vacuolar membrane]. DGPP phosphatase (1-16:1, 2-18:1), vacuolar membrane (No1), encoded by DPP1.
- H2O [vacuolar membrane] + phosphatidate (1-16:1, 2-18:1) [vacuolar membrane] + 2.87346e-06 prot_Q05521 [cytoplasm] → phosphate [vacuolar membrane] + diglyceride (1-16:1, 2-18:1) [vacuolar membrane]. PA phosphatase (1-16:1, 2-18:1), vacuolar membrane (No1), encoded by DPP1.
- H2O [vacuolar membrane] + 1,2-diacylglycerol 3-diphosphate (1-18:0, 2-18:1) [vacuolar membrane] + 2.87346e-06 prot_Q05521 [cytoplasm] → phosphate [vacuolar membrane] + phosphatidate (1-18:0, 2-18:1) [vacuolar membrane] + H+ [vacuolar membrane]. DGPP phosphatase (1-18:0, 2-18:1), vacuolar membrane (No1), encoded by DPP1.
- H2O [vacuolar membrane] + phosphatidate (1-18:0, 2-18:1) [vacuolar membrane] + 2.87346e-06 prot_Q05521 [cytoplasm] → phosphate [vacuolar membrane] + diglyceride (1-18:0, 2-18:1) [vacuolar membrane]. PA phosphatase (1-18:0, 2-18:1), vacuolar membrane (No1), encoded by DPP1.
- H2O [vacuolar membrane] + 1,2-diacylglycerol 3-diphosphate (1-18:1, 2-18:1) [vacuolar membrane] + 2.87346e-06 prot_Q05521 [cytoplasm] → phosphate [vacuolar membrane] + phosphatidate (1-18:1, 2-18:1) [vacuolar membrane] + H+ [vacuolar membrane]. DGPP phosphatase (1-18:1, 2-18:1), vacuolar membrane (No1), encoded by DPP1.
- H2O [vacuolar membrane] + phosphatidate (1-18:1, 2-18:1) [vacuolar membrane] + 2.87346e-06 prot_Q05521 [cytoplasm] → phosphate [vacuolar membrane] + diglyceride (1-18:1, 2-18:1) [vacuolar membrane]. PA phosphatase (1-18:1, 2-18:1), vacuolar membrane (No1), encoded by DPP1.
- H2O [vacuolar membrane] + 1-acyl-sn-glycerol 3-phosphate (16:0) [vacuolar membrane] + 2.87346e-06 prot_Q05521 [cytoplasm] → phosphate [vacuolar membrane] + 1-monoglyceride (16:0) [vacuolar membrane]. lysoPA phosphatase (16:0), vacuolar membrane (No1), encoded by DPP1.
- H2O [vacuolar membrane] + 1-acyl-sn-glycerol 3-phosphate (16:1) [vacuolar membrane] + 2.87346e-06 prot_Q05521 [cytoplasm] → phosphate [vacuolar membrane] + 1-monoglyceride (16:1) [vacuolar membrane]. lysoPA phosphatase (16:1), vacuolar membrane (No1), encoded by DPP1.
- H2O [vacuolar membrane] + 1-acyl-sn-glycerol 3-phosphate (18:0) [vacuolar membrane] + 2.87346e-06 prot_Q05521 [cytoplasm] → phosphate [vacuolar membrane] + 1-monoglyceride (18:0) [vacuolar membrane]. lysoPA phosphatase (18:0), vacuolar membrane (No1), encoded by DPP1.
- H2O [vacuolar membrane] + 1-acyl-sn-glycerol 3-phosphate (18:1) [vacuolar membrane] + 2.87346e-06 prot_Q05521 [cytoplasm] → phosphate [vacuolar membrane] + 1-monoglyceride (18:1) [vacuolar membrane]. lysoPA phosphatase (18:1), vacuolar membrane (No1), encoded by DPP1.
- triglyceride (1-16:0, 2-16:1, 3-16:0) + H2O → pmet_r_3264 in the lipid particle. TAG lipase (1-16:0, 2-16:1, 3-16:0), lipid particle (arm), encoded by LDH1 or TGL4 or TGL3 or TGL5 or ATG15.
- triglyceride (1-16:0, 2-16:1, 3-16:1) + H2O → pmet_r_3265 in the lipid particle. TAG lipase (1-16:0, 2-16:1, 3-16:1), lipid particle (arm), encoded by LDH1 or TGL4 or TGL3 or TGL5.
- triglyceride (1-16:0, 2-16:1, 3-18:0) + H2O → pmet_r_3266 in the lipid particle. TAG lipase (1-16:0, 2-16:1, 3-18:0), lipid particle (arm), encoded by LDH1 or TGL4 or TGL3 or TGL5.
- triglyceride (1-16:0, 2-16:1, 3-18:1) + H2O → pmet_r_3267 in the lipid particle. TAG lipase (1-16:0, 2-16:1, 3-18:1), lipid particle (arm), encoded by LDH1 or TGL4 or TGL3 or TGL5.
- triglyceride (1-16:1, 2-16:1, 3-16:0) + H2O → pmet_r_3268 in the lipid particle. TAG lipase (1-16:1, 2-16:1, 3-16:0), lipid particle (arm), encoded by LDH1 or TGL4 or TGL3 or TGL5.
- triglyceride (1-16:1, 2-16:1, 3-16:1) + H2O → pmet_r_3269 in the lipid particle. TAG lipase (1-16:1, 2-16:1, 3-16:1), lipid particle (arm), encoded by LDH1 or TGL4 or TGL3 or TGL5.
- triglyceride (1-16:1, 2-16:1, 3-18:0) + H2O → pmet_r_3270 in the lipid particle. TAG lipase (1-16:1, 2-16:1, 3-18:0), lipid particle (arm), encoded by LDH1 or TGL4 or TGL3 or TGL5.
- triglyceride (1-16:1, 2-16:1, 3-18:1) + H2O → pmet_r_3271 in the lipid particle. TAG lipase (1-16:1, 2-16:1, 3-18:1), lipid particle (arm), encoded by LDH1 or TGL4 or TGL3 or TGL5.
- triglyceride (1-18:0, 2-16:1, 3-16:0) + H2O → pmet_r_3272 in the lipid particle. TAG lipase (1-18:0, 2-16:1, 3-16:0), lipid particle (arm), encoded by LDH1 or TGL4 or TGL3 or TGL5.
- triglyceride (1-18:0, 2-16:1, 3-16:1) + H2O → pmet_r_3273 in the lipid particle. TAG lipase (1-18:0, 2-16:1, 3-16:1), lipid particle (arm), encoded by LDH1 or TGL4 or TGL3 or TGL5.
- triglyceride (1-18:0, 2-16:1, 3-18:0) + H2O → pmet_r_3274 in the lipid particle. TAG lipase (1-18:0, 2-16:1, 3-18:0), lipid particle (arm), encoded by LDH1 or TGL4 or TGL3 or TGL5.
- triglyceride (1-18:0, 2-16:1, 3-18:1) + H2O → pmet_r_3275 in the lipid particle. TAG lipase (1-18:0, 2-16:1, 3-18:1), lipid particle (arm), encoded by LDH1 or TGL4 or TGL3 or TGL5.
- triglyceride (1-18:1, 2-16:1, 3-16:0) + H2O → pmet_r_3276 in the lipid particle. TAG lipase (1-18:1, 2-16:1, 3-16:0), lipid particle (arm), encoded by LDH1 or TGL4 or TGL3 or TGL5.
- triglyceride (1-18:1, 2-16:1, 3-16:1) + H2O → pmet_r_3277 in the lipid particle. TAG lipase (1-18:1, 2-16:1, 3-16:1), lipid particle (arm), encoded by LDH1 or TGL4 or TGL3 or TGL5.
- triglyceride (1-18:1, 2-16:1, 3-18:0) + H2O → pmet_r_3278 in the lipid particle. TAG lipase (1-18:1, 2-16:1, 3-18:0), lipid particle (arm), encoded by LDH1 or TGL4 or TGL3 or TGL5.
- triglyceride (1-18:1, 2-16:1, 3-18:1) + H2O → pmet_r_3279 in the lipid particle. TAG lipase (1-18:1, 2-16:1, 3-18:1), lipid particle (arm), encoded by LDH1 or TGL4 or TGL3 or TGL5.
- triglyceride (1-16:0, 2-18:1, 3-16:0) + H2O → pmet_r_3280 in the lipid particle. TAG lipase (1-16:0, 2-18:1, 3-16:0), lipid particle (arm), encoded by LDH1 or TGL4 or TGL3 or TGL5.
- triglyceride (1-16:0, 2-18:1, 3-16:1) + H2O → pmet_r_3281 in the lipid particle. TAG lipase (1-16:0, 2-18:1, 3-16:1), lipid particle (arm), encoded by LDH1 or TGL4 or TGL3 or TGL5.
- triglyceride (1-16:0, 2-18:1, 3-18:0) + H2O → pmet_r_3282 in the lipid particle. TAG lipase (1-16:0, 2-18:1, 3-18:0), lipid particle (arm), encoded by LDH1 or TGL4 or TGL3 or TGL5.
- triglyceride (1-16:0, 2-18:1, 3-18:1) + H2O → pmet_r_3283 in the lipid particle. TAG lipase (1-16:0, 2-18:1, 3-18:1), lipid particle (arm), encoded by LDH1 or TGL4 or TGL3 or TGL5.
- triglyceride (1-16:1, 2-18:1, 3-16:0) + H2O → pmet_r_3284 in the lipid particle. TAG lipase (1-16:1, 2-18:1, 3-16:0), lipid particle (arm), encoded by LDH1 or TGL4 or TGL3 or TGL5.
- triglyceride (1-16:1, 2-18:1, 3-16:1) + H2O → pmet_r_3285 in the lipid particle. TAG lipase (1-16:1, 2-18:1, 3-16:1), lipid particle (arm), encoded by LDH1 or TGL4 or TGL3 or TGL5.
- triglyceride (1-16:1, 2-18:1, 3-18:0) + H2O → pmet_r_3286 in the lipid particle. TAG lipase (1-16:1, 2-18:1, 3-18:0), lipid particle (arm), encoded by LDH1 or TGL4 or TGL3 or TGL5.
- triglyceride (1-16:1, 2-18:1, 3-18:1) + H2O → pmet_r_3287 in the lipid particle. TAG lipase (1-16:1, 2-18:1, 3-18:1), lipid particle (arm), encoded by LDH1 or TGL4 or TGL3 or TGL5.
- triglyceride (1-18:0, 2-18:1, 3-16:0) + H2O → pmet_r_3288 in the lipid particle. TAG lipase (1-18:0, 2-18:1, 3-16:0), lipid particle (arm), encoded by LDH1 or TGL4 or TGL3 or TGL5.
- triglyceride (1-18:0, 2-18:1, 3-16:1) + H2O → pmet_r_3289 in the lipid particle. TAG lipase (1-18:0, 2-18:1, 3-16:1), lipid particle (arm), encoded by LDH1 or TGL4 or TGL3 or TGL5.
- triglyceride (1-18:0, 2-18:1, 3-18:0) + H2O → pmet_r_3290 in the lipid particle. TAG lipase (1-18:0, 2-18:1, 3-18:0), lipid particle (arm), encoded by LDH1 or TGL4 or TGL3 or TGL5.
- triglyceride (1-18:0, 2-18:1, 3-18:1) + H2O → pmet_r_3291 in the lipid particle. TAG lipase (1-18:0, 2-18:1, 3-18:1), lipid particle (arm), encoded by LDH1 or TGL4 or TGL3 or TGL5.
- triglyceride (1-18:1, 2-18:1, 3-16:0) + H2O → pmet_r_3292 in the lipid particle. TAG lipase (1-18:1, 2-18:1, 3-16:0), lipid particle (arm), encoded by LDH1 or TGL4 or TGL3 or TGL5.
- triglyceride (1-18:1, 2-18:1, 3-16:1) + H2O → pmet_r_3293 in the lipid particle. TAG lipase (1-18:1, 2-18:1, 3-16:1), lipid particle (arm), encoded by LDH1 or TGL4 or TGL3 or TGL5.
- triglyceride (1-18:1, 2-18:1, 3-18:0) + H2O → pmet_r_3294 in the lipid particle. TAG lipase (1-18:1, 2-18:1, 3-18:0), lipid particle (arm), encoded by LDH1 or TGL4 or TGL3 or TGL5.
- triglyceride (1-18:1, 2-18:1, 3-18:1) + H2O → pmet_r_3295 in the lipid particle. TAG lipase (1-18:1, 2-18:1, 3-18:1), lipid particle (arm), encoded by LDH1 or TGL4 or TGL3 or TGL5.
- H2O [lipid particle] + phosphatidylcholine (1-16:0, 2-16:1) [lipid particle] + 2.25836e-05 prot_P36165 [cytoplasm] → H+ [lipid particle] + palmitoleate [lipid particle] + 1-acylglycerophosphocholine (16:0) [lipid particle]. PC phospholipase A2 (1-16:0, 2-16:1), lipid particle (No1), encoded by TGL4.
- H2O [lipid particle] + phosphatidylcholine (1-16:1, 2-16:1) [lipid particle] + 2.25836e-05 prot_P36165 [cytoplasm] → H+ [lipid particle] + palmitoleate [lipid particle] + 1-acylglycerophosphocholine (16:1) [lipid particle]. PC phospholipase A2 (1-16:1, 2-16:1), lipid particle (No1), encoded by TGL4.
- H2O [lipid particle] + phosphatidylcholine (1-18:0, 2-16:1) [lipid particle] + 2.25836e-05 prot_P36165 [cytoplasm] → H+ [lipid particle] + palmitoleate [lipid particle] + 1-acylglycerophosphocholine (18:0) [lipid particle]. PC phospholipase A2 (1-18:0, 2-16:1), lipid particle (No1), encoded by TGL4.
- H2O [lipid particle] + phosphatidylcholine (1-18:1, 2-16:1) [lipid particle] + 2.25836e-05 prot_P36165 [cytoplasm] → H+ [lipid particle] + palmitoleate [lipid particle] + 1-acylglycerophosphocholine (18:1) [lipid particle]. PC phospholipase A2 (1-18:1, 2-16:1), lipid particle (No1), encoded by TGL4.
- H2O [lipid particle] + phosphatidylcholine (1-16:0, 2-18:1) [lipid particle] + 2.25836e-05 prot_P36165 [cytoplasm] → H+ [lipid particle] + oleate [lipid particle] + 1-acylglycerophosphocholine (16:0) [lipid particle]. PC phospholipase A2 (1-16:0, 2-18:1), lipid particle (No1), encoded by TGL4.
- H2O [lipid particle] + phosphatidylcholine (1-16:1, 2-18:1) [lipid particle] + 2.25836e-05 prot_P36165 [cytoplasm] → H+ [lipid particle] + oleate [lipid particle] + 1-acylglycerophosphocholine (16:1) [lipid particle]. PC phospholipase A2 (1-16:1, 2-18:1), lipid particle (No1), encoded by TGL4.
- H2O [lipid particle] + phosphatidylcholine (1-18:0, 2-18:1) [lipid particle] + 2.25836e-05 prot_P36165 [cytoplasm] → H+ [lipid particle] + oleate [lipid particle] + 1-acylglycerophosphocholine (18:0) [lipid particle]. PC phospholipase A2 (1-18:0, 2-18:1), lipid particle (No1), encoded by TGL4.
- H2O [lipid particle] + phosphatidylcholine (1-18:1, 2-18:1) [lipid particle] + 2.25836e-05 prot_P36165 [cytoplasm] → H+ [lipid particle] + oleate [lipid particle] + 1-acylglycerophosphocholine (18:1) [lipid particle]. PC phospholipase A2 (1-18:1, 2-18:1), lipid particle (No1), encoded by TGL4.
- H2O [lipid particle] + phosphatidylethanolamine (1-16:0, 2-16:1) [lipid particle] + 2.25836e-05 prot_P36165 [cytoplasm] → H+ [lipid particle] + palmitoleate [lipid particle] + 1-acylglycerophosphoethanolamine (16:0) [lipid particle]. PE phospholipase A2 (1-16:0, 2-16:1), lipid particle (No1), encoded by TGL4.
- H2O [lipid particle] + phosphatidylethanolamine (1-16:1, 2-16:1) [lipid particle] + 2.25836e-05 prot_P36165 [cytoplasm] → H+ [lipid particle] + palmitoleate [lipid particle] + 1-acylglycerophosphoethanolamine (16:1) [lipid particle]. PE phospholipase A2 (1-16:1, 2-16:1), lipid particle (No1), encoded by TGL4.
- H2O [lipid particle] + phosphatidylethanolamine (1-18:0, 2-16:1) [lipid particle] + 2.25836e-05 prot_P36165 [cytoplasm] → H+ [lipid particle] + palmitoleate [lipid particle] + 1-acylglycerophosphoethanolamine (18:0) [lipid particle]. PE phospholipase A2 (1-18:0, 2-16:1), lipid particle (No1), encoded by TGL4.
- H2O [lipid particle] + phosphatidylethanolamine (1-18:1, 2-16:1) [lipid particle] + 2.25836e-05 prot_P36165 [cytoplasm] → H+ [lipid particle] + palmitoleate [lipid particle] + 1-acylglycerophosphoethanolamine (18:1) [lipid particle]. PE phospholipase A2 (1-18:1, 2-16:1), lipid particle (No1), encoded by TGL4.
- H2O [lipid particle] + phosphatidylethanolamine (1-16:0, 2-18:1) [lipid particle] + 2.25836e-05 prot_P36165 [cytoplasm] → H+ [lipid particle] + oleate [lipid particle] + 1-acylglycerophosphoethanolamine (16:0) [lipid particle]. PE phospholipase A2 (1-16:0, 2-18:1), lipid particle (No1), encoded by TGL4.
- H2O [lipid particle] + phosphatidylethanolamine (1-16:1, 2-18:1) [lipid particle] + 2.25836e-05 prot_P36165 [cytoplasm] → H+ [lipid particle] + oleate [lipid particle] + 1-acylglycerophosphoethanolamine (16:1) [lipid particle]. PE phospholipase A2 (1-16:1, 2-18:1), lipid particle (No1), encoded by TGL4.
- H2O [lipid particle] + phosphatidylethanolamine (1-18:0, 2-18:1) [lipid particle] + 2.25836e-05 prot_P36165 [cytoplasm] → H+ [lipid particle] + oleate [lipid particle] + 1-acylglycerophosphoethanolamine (18:0) [lipid particle]. PE phospholipase A2 (1-18:0, 2-18:1), lipid particle (No1), encoded by TGL4.
- H2O [lipid particle] + phosphatidylethanolamine (1-18:1, 2-18:1) [lipid particle] + 2.25836e-05 prot_P36165 [cytoplasm] → H+ [lipid particle] + oleate [lipid particle] + 1-acylglycerophosphoethanolamine (18:1) [lipid particle]. PE phospholipase A2 (1-18:1, 2-18:1), lipid particle (No1), encoded by TGL4.
- raffinose [extracellular] + 8.68056e-06 prot_P40545 [cytoplasm] → D-fructose [extracellular] + melibiose [extracellular]. raffinose invertase (No1), encoded by HIS6.
- ADP [mitochondrion] + GDP [mitochondrion] + 2.37417e-06 prot_P26364 [cytoplasm] → AMP [mitochondrion] + GTP [mitochondrion]. adenylate kinase (GTP) (reversible) (No1), encoded by ADK2.
- diphosphate + heptadecaprenyl diphosphate → pmet_r_0294_REV in the lipid particle. cis-prenyltransferase step 14 (reversible) (arm), encoded by RER2 or SRT1.
- diphosphate + octadecaprenyl diphosphate → pmet_r_0295_REV in the lipid particle. cis-prenyltransferase step 15 (reversible) (arm), encoded by RER2 or SRT1.
- 2-phospho-D-glyceric acid → pmet_r_0893_REV in the cytoplasm. phosphoglycerate mutase (reversible) (arm), encoded by YOR283W or GPM1.
- 2-isopropylmaleic acid + H2O + 2.99652e-05 prot_P07264 → 2-isopropylmalate in the cytoplasm. 2-isopropylmalate hydratase (No1), encoded by LEU1.
- 2-isopropylmalate + 2.99652e-05 prot_P07264 → 2-isopropylmaleic acid + H2O in the cytoplasm. 2-isopropylmalate hydratase (reversible) (No1), encoded by LEU1.
- 2-isopropylmaleic acid + H2O + 2.99652e-05 prot_P07264 → (2R,3S)-3-isopropylmalate in the cytoplasm. 3-isopropylmalate dehydratase (reversible) (No1), encoded by LEU1.
- (2R,3S)-3-isopropylmalate + 2.99652e-05 prot_P07264 → 2-isopropylmaleic acid + H2O in the cytoplasm. 3-isopropylmalate dehydratase (No1), encoded by LEU1.
- (2R,3S)-3-isopropylmalate + NAD + 3.06937e-05 prot_P04173 → (2S)-2-isopropyl-3-oxosuccinate + H+ + NADH in the cytoplasm. 3-isopropylmalate dehydrogenase (No1), encoded by LEU2.
- (2S)-2-isopropyl-3-oxosuccinate + H+ + 2.24739e-07 prot_P47176 → 4-methyl-2-oxopentanoate + carbon dioxide in the cytoplasm. 2-oxo-4-methyl-3-carboxypentanoate decarboxylation (No1), encoded by BAT2.
- H2O [mitochondrion] + oxaloacetate [mitochondrion] + propionyl-CoA [mitochondrion] + 1.96587e-06 prot_P43635 [cytoplasm] → 2-methylcitrate [mitochondrion] + coenzyme A [mitochondrion] + H+ [mitochondrion]. 2-methylcitrate synthase (No1), encoded by CIT3.
- D-ribulose 5-phosphate + 3.96825e-05 prot_Q99258 → 2-hydroxy-3-oxobutyl phosphate + formate + H+ in the cytoplasm. 3,4-dihydroxy-2-butanone-4-phosphate synthase (No1), encoded by RIB3.
- 2-hydroxy-3-oxobutyl phosphate + 5-amino-6-(D-ribitylamino)uracil + 1.2025e-05 prot_P50861 → 6,7-dimethyl-8-(1-D-ribityl)lumazine + 2 H2O + phosphate in the cytoplasm. riboflavin synthase (No1), encoded by RIB4.
- 2 6,7-dimethyl-8-(1-D-ribityl)lumazine + 0.0205761 prot_P38145 → 5-amino-6-(D-ribitylamino)uracil + riboflavin in the cytoplasm. riboflavin synthase (No1), encoded by RIB5.
- ATP + riboflavin + 0.00277778 prot_Q03778 → ADP + FMN + H+ in the cytoplasm. riboflavin kinase (No1), encoded by FMN1.
- ATP + FMN + H+ + 0.33548 prot_P38913 → diphosphate + FAD in the cytoplasm. FMN adenylyltransferase (No1), encoded by FAD1.
- 2 acetyl-CoA + 3.08642e-07 prot_P41338 → acetoacetyl-CoA + coenzyme A in the cytoplasm. acetyl-CoA C-acetyltransferase (No1), encoded by ERG10.
- acetoacetyl-CoA + acetyl-CoA + H2O + 0.000669344 prot_P54839 → 3-hydroxy-3-methylglutaryl-CoA + coenzyme A + H+ in the cytoplasm. hydroxymethylglutaryl CoA synthase (No1), encoded by ERG13.
- 3-hydroxy-3-methylglutaryl-CoA + 2 H+ + 2 NADPH → pmet_r_0558 in the cytoplasm. hydroxymethylglutaryl CoA reductase (arm), encoded by HMG2 or HMG1.
- acetoacetyl-CoA + coenzyme A + 5.55556e-11 prot_P41338 → 2 acetyl-CoA in the cytoplasm. acetyl-CoA C-acetyltransferase (reversible) (No1), encoded by ERG10.
- acetyl-CoA + ATP + bicarbonate + 6.17284e-10 prot_P48445 + 8.5022e-06 prot_Q00955 → ADP + H+ + malonyl-CoA + phosphate in the cytoplasm. acetyl-CoA carboxylase, reaction (No1), encoded by BPL1 and ACC1.
- cis-aconitate [mitochondrion] + H2O [mitochondrion] + 1.93844e-06 prot_P19414 [cytoplasm] → isocitrate [mitochondrion]. cis-aconitate(3-) to isocitrate (No1), encoded by ACO1.
- isocitrate [mitochondrion] + NAD [mitochondrion] + 9.25926e-06 prot_P28834 [cytoplasm] + 9.25926e-06 prot_P28241 [cytoplasm] → 2-oxoglutarate [mitochondrion] + carbon dioxide [mitochondrion] + NADH [mitochondrion]. isocitrate dehydrogenase (NAD+) (No1), encoded by IDH1 and IDH2.
- isocitrate [mitochondrion] + 1.93844e-06 prot_P19414 [cytoplasm] → cis-aconitate [mitochondrion] + H2O [mitochondrion]. cis-aconitate(3-) to isocitrate (reversible) (No1), encoded by ACO1.
- cis-aconitate [mitochondrion] + H2O [mitochondrion] + 1.93844e-06 prot_P19414 [cytoplasm] → citrate [mitochondrion]. citrate to cis-aconitate(3-) (reversible) (No1), encoded by ACO1.
- citrate [mitochondrion] + 1.93844e-06 prot_P19414 [cytoplasm] → cis-aconitate [mitochondrion] + H2O [mitochondrion]. citrate to cis-aconitate(3-) (No1), encoded by ACO1.
- 1,3-bisphospho-D-glycerate + 4.82253e-07 prot_P00950 → 2,3-bisphospho-D-glyceric acid + H+ in the cytoplasm. diphosphoglyceromutase (No1), encoded by GPM1.
- 2,3-bisphospho-D-glyceric acid + H+ + 4.82253e-07 prot_P00950 → 1,3-bisphospho-D-glycerate in the cytoplasm. diphosphoglyceromutase (reversible) (No1), encoded by GPM1.
- 1,3-bisphospho-D-glycerate + ADP + 5.17566e-07 prot_P00560 → 3-phosphonato-D-glycerate(3-) + ATP in the cytoplasm. phosphoglycerate kinase (No1), encoded by PGK1.
- 3-phosphonato-D-glycerate(3-) → pmet_r_0893 in the cytoplasm. phosphoglycerate mutase (arm), encoded by YOR283W or GPM1.
- 3-phosphonato-D-glycerate(3-) + ATP + 5.17566e-07 prot_P00560 → 1,3-bisphospho-D-glycerate + ADP in the cytoplasm. phosphoglycerate kinase (reversible) (No1), encoded by PGK1.
- 1,3-bisphospho-D-glycerate + H+ + NADH → pmet_r_0486_REV in the cytoplasm. glyceraldehyde-3-phosphate dehydrogenase (reversible) (arm), encoded by TDH3 or TDH1 or TDH2.
- fumarate [mitochondrion] + H2O [mitochondrion] + 2.68384e-07 prot_P08417 [cytoplasm] → (S)-malate [mitochondrion]. fumarase (No1), encoded by FUM1.
- (S)-malate [mitochondrion] + NAD [mitochondrion] + 1.45892e-06 prot_P17505 [cytoplasm] → H+ [mitochondrion] + NADH [mitochondrion] + oxaloacetate [mitochondrion]. malate dehydrogenase (No1), encoded by MDH1.
- H+ [mitochondrion] + NADH [mitochondrion] + oxaloacetate [mitochondrion] + 1.45892e-06 prot_P17505 [cytoplasm] → (S)-malate [mitochondrion] + NAD [mitochondrion]. malate dehydrogenase (reversible) (No1), encoded by MDH1.
- (S)-malate [mitochondrion] + 2.68384e-07 prot_P08417 [cytoplasm] → fumarate [mitochondrion] + H2O [mitochondrion]. fumarase (reversible) (No1), encoded by FUM1.
- fumarate + ubiquinol-6 → pmet_r_1021_REV in the mitochondrion. succinate dehydrogenase (ubiquinone-6) (reversible) (arm), encoded by (SDH4 and SDH9 and SDH3 and SDH2) or (SDH4 and SDH3 and SDH1 and SDH2) or (SHH4 and SDH9 and SDH3 and SDH2).
- FAD [mitochondrion] + glycerol 3-phosphate [mitochondrion] + 8.34168e-06 prot_P32191 [cytoplasm] → dihydroxyacetone phosphate [mitochondrion] + FADH2 [mitochondrion]. glycerol-3-phosphate dehydrogenase (fad) (No1), encoded by GUT2.
- dihydroxyacetone phosphate [mitochondrion] + H+ [mitochondrion] + NADH [mitochondrion] + 2.45821e-06 prot_P41911 [cytoplasm] → glycerol 3-phosphate [mitochondrion] + NAD [mitochondrion]. glycerol-3-phosphate dehydrogenase (NAD) (No1), encoded by GPD2.
- ATP [mitochondrion] + coenzyme A [mitochondrion] + itaconate [mitochondrion] + 4.72411e-06 prot_P53312 [cytoplasm] + 4.72411e-06 prot_P53598 [cytoplasm] → ADP [mitochondrion] + itaconyl-CoA [mitochondrion] + phosphate [mitochondrion]. itaconate-CoA ligase (ADP-forming) (No1), encoded by LSC2 and LSC1.
- ADP [mitochondrion] + itaconyl-CoA [mitochondrion] + phosphate [mitochondrion] + 1.26263e-05 prot_P53312 [cytoplasm] + 1.26263e-05 prot_P53598 [cytoplasm] → ATP [mitochondrion] + coenzyme A [mitochondrion] + itaconate [mitochondrion]. itaconate-CoA ligase (ADP-forming) (reversible) (No1), encoded by LSC2 and LSC1.
- (R)-mevalonate + CTP + 1.26839e-05 prot_P07277 → (R)-5-phosphomevalonic acid + CDP + H+ in the cytoplasm. mevalonate kinase (ctp) (No1), encoded by ERG12.
- ATP + CDP + 1.05219e-06 prot_P36010 → ADP + CTP in the cytoplasm. nucleoside diphosphate kinase (No1), encoded by YNK1.
- ATP + dIDP + 1.05219e-06 prot_P36010 → ADP + dITP in the cytoplasm. nucleoside diphosphate kinase (No1), encoded by YNK1.
- ADP + dITP + 2.08855e-05 prot_P36010 → ATP + dIDP in the cytoplasm. nucleoside diphosphate kinase (reversible) (No1), encoded by YNK1.
- ATP + dUDP + 1.05219e-06 prot_P36010 → ADP + dUTP in the cytoplasm. nucleoside diphosphate kinase (No1), encoded by YNK1.
- ADP + dUTP + 2.08855e-05 prot_P36010 → ATP + dUDP in the cytoplasm. nucleoside diphosphate kinase (reversible) (No1), encoded by YNK1.
- ATP + ribose-5-phosphate → pmet_r_0916 in the cytoplasm. phosphoribosylpyrophosphate synthetase (arm), encoded by (PRS1 and PRS2) or (PRS1 and PRS3) or (PRS1 and PRS4) or (PRS2 and PRS5) or (PRS4 and PRS5).
- guanosine [mitochondrion] + phosphate [mitochondrion] + 4.7081e-06 prot_Q05788 [cytoplasm] → alpha-D-ribose 1-phosphate(2-) [mitochondrion] + guanine [mitochondrion]. guanosine phosphorylase (No1), encoded by PNP1.
- alpha-D-ribose 1-phosphate(2-) [mitochondrion] + guanine [mitochondrion] + 1.75809e-06 prot_Q05788 [cytoplasm] → guanosine [mitochondrion] + phosphate [mitochondrion]. guanosine phosphorylase (reversible) (No1), encoded by PNP1.
- D-ribulose 5-phosphate + 2.89352e-05 prot_Q12189 → ribose-5-phosphate in the cytoplasm. ribose-5-phosphate isomerase (No1), encoded by RKI1.
- D-xylulose 5-phosphate + ribose-5-phosphate → pmet_r_1049 in the cytoplasm. transketolase 1 (arm), encoded by TKL2 or TKL1.
- ribose-5-phosphate → pmet_r_0907_REV in the cytoplasm. phosphopentomutase (reversible) (arm), encoded by PGM1 or PGM2 or PRM15.
- ribose-5-phosphate + 2.89352e-05 prot_Q12189 → D-ribulose 5-phosphate in the cytoplasm. ribose-5-phosphate isomerase (reversible) (No1), encoded by RKI1.
- D-ribulose 5-phosphate + 2.44738e-06 prot_P46969 → D-xylulose 5-phosphate in the cytoplasm. ribulose 5-phosphate 3-epimerase (No1), encoded by RPE1.
- D-xylulose 5-phosphate + 2.44738e-06 prot_P46969 → D-ribulose 5-phosphate in the cytoplasm. ribulose 5-phosphate 3-epimerase (reversible) (No1), encoded by RPE1.
- UDP-D-glucose + 6.80828e-06 prot_P04397 → UDP-D-galactose in the cytoplasm. UDPglucose 4-epimerase (No1), encoded by GAL10.
- UDP-D-galactose + 6.80828e-06 prot_P04397 → UDP-D-glucose in the cytoplasm. UDPglucose 4-epimerase (reversible) (No1), encoded by GAL10.
- phosphatidate (1-16:0, 2-16:1) [mitochondrial membrane] + CTP [mitochondrial membrane] + H+ [mitochondrial membrane] + 3.1141e-05 prot_P38221 [cytoplasm] → diphosphate [mitochondrial membrane] + CDP-diacylglycerol (1-16:0, 2-16:1) [mitochondrial membrane]. CDP-diacylglycerol synthase (1-16:0, 2-16:1), mitochondrial membrane (No1), encoded by CDS1.
- diphosphate [mitochondrial membrane] + CDP-diacylglycerol (1-16:0, 2-16:1) [mitochondrial membrane] + 3.1141e-05 prot_P38221 [cytoplasm] → phosphatidate (1-16:0, 2-16:1) [mitochondrial membrane] + CTP [mitochondrial membrane] + H+ [mitochondrial membrane]. CDP-diacylglycerol synthase (1-16:0, 2-16:1), mitochondrial membrane (reversible) (No1), encoded by CDS1.
- CTP [mitochondrial membrane] + H+ [mitochondrial membrane] + phosphatidate (1-16:1, 2-16:1) [mitochondrial membrane] + 3.1141e-05 prot_P38221 [cytoplasm] → diphosphate [mitochondrial membrane] + CDP-diacylglycerol (1-16:1, 2-16:1) [mitochondrial membrane]. CDP-diacylglycerol synthase (1-16:1, 2-16:1), mitochondrial membrane (No1), encoded by CDS1.
- diphosphate [mitochondrial membrane] + CDP-diacylglycerol (1-16:1, 2-16:1) [mitochondrial membrane] + 3.1141e-05 prot_P38221 [cytoplasm] → CTP [mitochondrial membrane] + H+ [mitochondrial membrane] + phosphatidate (1-16:1, 2-16:1) [mitochondrial membrane]. CDP-diacylglycerol synthase (1-16:1, 2-16:1), mitochondrial membrane (reversible) (No1), encoded by CDS1.
- CTP [mitochondrial membrane] + H+ [mitochondrial membrane] + phosphatidate (1-18:0, 2-16:1) [mitochondrial membrane] + 3.1141e-05 prot_P38221 [cytoplasm] → diphosphate [mitochondrial membrane] + CDP-diacylglycerol (1-18:0, 2-16:1) [mitochondrial membrane]. CDP-diacylglycerol synthase (1-18:0, 2-16:1), mitochondrial membrane (No1), encoded by CDS1.
- diphosphate [mitochondrial membrane] + CDP-diacylglycerol (1-18:0, 2-16:1) [mitochondrial membrane] + 3.1141e-05 prot_P38221 [cytoplasm] → CTP [mitochondrial membrane] + H+ [mitochondrial membrane] + phosphatidate (1-18:0, 2-16:1) [mitochondrial membrane]. CDP-diacylglycerol synthase (1-18:0, 2-16:1), mitochondrial membrane (reversible) (No1), encoded by CDS1.
- CTP [mitochondrial membrane] + H+ [mitochondrial membrane] + phosphatidate (1-18:1, 2-16:1) [mitochondrial membrane] + 3.1141e-05 prot_P38221 [cytoplasm] → diphosphate [mitochondrial membrane] + CDP-diacylglycerol (1-18:1, 2-16:1) [mitochondrial membrane]. CDP-diacylglycerol synthase (1-18:1, 2-16:1), mitochondrial membrane (No1), encoded by CDS1.
- diphosphate [mitochondrial membrane] + CDP-diacylglycerol (1-18:1, 2-16:1) [mitochondrial membrane] + 3.1141e-05 prot_P38221 [cytoplasm] → CTP [mitochondrial membrane] + H+ [mitochondrial membrane] + phosphatidate (1-18:1, 2-16:1) [mitochondrial membrane]. CDP-diacylglycerol synthase (1-18:1, 2-16:1), mitochondrial membrane (reversible) (No1), encoded by CDS1.
- CTP [mitochondrial membrane] + H+ [mitochondrial membrane] + phosphatidate (1-16:0, 2-18:1) [mitochondrial membrane] + 3.1141e-05 prot_P38221 [cytoplasm] → diphosphate [mitochondrial membrane] + CDP-diacylglycerol (1-16:0, 2-18:1) [mitochondrial membrane]. CDP-diacylglycerol synthase (1-16:0, 2-18:1), mitochondrial membrane (No1), encoded by CDS1.
- diphosphate [mitochondrial membrane] + CDP-diacylglycerol (1-16:0, 2-18:1) [mitochondrial membrane] + 3.1141e-05 prot_P38221 [cytoplasm] → CTP [mitochondrial membrane] + H+ [mitochondrial membrane] + phosphatidate (1-16:0, 2-18:1) [mitochondrial membrane]. CDP-diacylglycerol synthase (1-16:0, 2-18:1), mitochondrial membrane (reversible) (No1), encoded by CDS1.
- CTP [mitochondrial membrane] + H+ [mitochondrial membrane] + phosphatidate (1-16:1, 2-18:1) [mitochondrial membrane] + 3.1141e-05 prot_P38221 [cytoplasm] → diphosphate [mitochondrial membrane] + CDP-diacylglycerol (1-16:1, 2-18:1) [mitochondrial membrane]. CDP-diacylglycerol synthase (1-16:1, 2-18:1), mitochondrial membrane (No1), encoded by CDS1.
- diphosphate [mitochondrial membrane] + CDP-diacylglycerol (1-16:1, 2-18:1) [mitochondrial membrane] + 3.1141e-05 prot_P38221 [cytoplasm] → CTP [mitochondrial membrane] + H+ [mitochondrial membrane] + phosphatidate (1-16:1, 2-18:1) [mitochondrial membrane]. CDP-diacylglycerol synthase (1-16:1, 2-18:1), mitochondrial membrane (reversible) (No1), encoded by CDS1.

Subsystem: Biosynthesis of secondary metabolites